De Novo Triacylglycerol Biosynthesis TG(21:0/16:0/15:0) (SMP0026328, PW027203)

Organism: Homo sapiens
Category: Metabolic

Summary:
A triglyceride (TG, triacylglycerol, TAG, or triacylglyceride) is an ester derived from glycerol and three fatty acids. Triglycerides are the main constituents of body fat in humans and other animals, as well as vegetable fat. They are also present in the blood to enable the bidirectional transference of adipose fat and blood glucose from the liver, and are a major component of human skin oils. (Wikipedia) De novo biosynthesis of triglycerides is also known as the phosphatidic acid pathway, and it is mainly associated with the liver and adipose tissue. All membrane-localized enzymes are coloured dark green in the image. First, dihydroxyacetone phosphate (or glycerone phosphate) from glycolysis is used by the cytosolic enzyme glycerol-3-phosphate dehydrogenase [NAD(+)] to synthesize sn-glycerol 3-phosphate. Second, the mitochondrial outer membrane enzyme glycerol-3-phosphate acyltransferase esterifies an acyl-group to the sn-1 position of sn-glycerol 3-phosphate to form 1-acyl-sn-glycerol 3-phosphate (lysophosphatidic acid or LPA). The next three steps are localized to the endoplasmic reticulum membrane. The enzyme 1-acyl-sn-glycerol-3-phosphate acyltransferase converts LPA into phosphatidic acid (1,2-diacyl-sn-glycerol 3-phosphate) by esterifying an acyl-group to the sn-2 position of the glycerol backbone. Next, magnesium-dependent phosphatidate phosphatase catalyzes the conversion of phosphatidic acid into diacylglycerol. Last, the enzyme diacylglycerol O-acyltransferase synthesizes triacylglycerol from diacylglycerol and a fatty acyl-CoA.

Reactions and transport:
1. NADH + Dihydroxyacetone phosphate + Hydrogen Ion => NAD + Glycerol 3-phosphate; catalysed by Glycerol-3-phosphate dehydrogenase [NAD(+)], cytoplasmic (GPD1)
2. Heneicosanoyl-CoA + Glycerol 3-phosphate => Coenzyme A + LPA(21:0/0:0); catalysed by Glycerol-3-phosphate acyltransferase 1, mitochondrial (GPAM)
3. LPA(21:0/0:0) + Palmityl-CoA => Coenzyme A + PA(21:0/16:0); catalysed by 1-acyl-sn-glycerol-3-phosphate acyltransferase alpha (AGPAT1)
4. Water + PA(21:0/16:0) => DG(21:0/16:0/0:0) + Phosphate; catalysed by Phosphatidate phosphatase LPIN1 (LPIN1)
5. DG(21:0/16:0/0:0) + Pentadecanoyl-CoA => Coenzyme A + TG(21:0/16:0/15:0); catalysed by Diacylglycerol O-acyltransferase 1 (DGAT1)

Linked pathways:
Glycolysis via Dihydroxyacetone phosphate

Proteins:
Glycerol-3-phosphate acyltransferase 1, mitochondrial (GPAM, Q9HCL2); Glycerol-3-phosphate dehydrogenase [NAD(+)], cytoplasmic (GPD1, P21695); 1-acyl-sn-glycerol-3-phosphate acyltransferase alpha (AGPAT1, Q99943); Diacylglycerol O-acyltransferase 1 (DGAT1, O75907); Phosphatidate phosphatase LPIN1 (LPIN1, Q14693)

Metabolites:
Coenzyme A; DG(21:0/16:0/0:0); Dihydroxyacetone phosphate; Glycerol 3-phosphate; Heneicosanoyl-CoA; Hydrogen Ion; LPA(21:0/0:0); NAD; NADH; PA(21:0/16:0); Palmityl-CoA; Pentadecanoyl-CoA; Phosphate; TG(21:0/16:0/15:0); Water

References:
PMID 18238778, PMID 21873652, PMID 16214399, PMID 8944226, PMID 24549054, PMID 7772607, PMID 14702039, PMID 17974005